One subsystem of Results_151012_glucose_0.25_iMM904_NADcorrected_1127_FTHFLm (tlawrence3/Tasmanian-Devil), a genome-scale metabolic model of Saccharomyces cerevisiae S288C: 9 reactions and 9 genes.
The model file names no subsystems; reactions are grouped by the subsystem or pathway that their identifiers have in BiGG, VMH, KEGG or MetaCyc, so a group may be only a fragment of its pathway.

1. S adenosyl L methionine3 hexaprenyl 4 5 dihydroxylate O methyltransferase  mitochondrial, EC 2.1.1.114
   3 Hexaprenyl 4 5 dihydroxybenzoate + S Adenosyl L methionine → 3 Hexaprenyl 4 hydroxy 5 methoxybenzoate + S Adenosyl L homocysteine + H  (mitochondrion)
   Genes: COQ3 and COQ4 and COQ5 and COQ6 and CAT5 and COQ8 and COQ9

2. 3 Hexaprenyl 4 hydroxy 5 methoxybenzoate decarboxylase  mitochondrial, EC 4.1.1
   3 Hexaprenyl 4 hydroxy 5 methoxybenzoate → 2 Hexaprenyl 6 methoxyphenol + CO2  (mitochondrion)

3. 2 Hexaprenyl 6 methoxyphenol monooxygenase  mitochondrial
   2 Hexaprenyl 6 methoxyphenol + O2 → 2 Hexaprenyl 6 methoxy 1 4 benzoquinone + H2O  (mitochondrion)
   Genes: COQ3 and COQ4 and COQ5 and COQ6 and CAT5 and COQ8 and COQ9

4. 2 hexaprenyl 6 methoxy 1 4 benzoquinone methyltransferase  mitochondrial
   2 Hexaprenyl 6 methoxy 1 4 benzoquinone + S Adenosyl L methionine → 2 hexaprenyl 3 methyl 6 methoxy 1 4 benzoquinone + S Adenosyl L homocysteine + H  (mitochondrion)
   Genes: COQ3 and COQ4 and COQ5 and COQ6 and CAT5 and COQ8 and COQ9

5. 2 hexaprenyl 3 methyl 6 methoxy 1 4 benzoquinone monooxygenase  mitochondrial
   2 hexaprenyl 3 methyl 6 methoxy 1 4 benzoquinone + 0.5 O2 → 2 hexaprenyl 3 methyl 5 hydroxy 6 methoxy 1 4 benzoquinone  (mitochondrion)
   Genes: COQ3 and COQ4 and COQ5 and COQ6 and CAT5 and COQ8 and COQ9

6. 2 hexaprenyl 3 methyl 5 hydroxy 6 methoxy 1 4 benzoquinone methyltransferase  mitochondrial
   2 hexaprenyl 3 methyl 5 hydroxy 6 methoxy 1 4 benzoquinone + S Adenosyl L methionine → S Adenosyl L homocysteine + H + Ubiquinone_6  (mitochondrion)
   Genes: COQ3 and COQ4 and COQ5 and COQ6 and CAT5 and COQ8 and COQ9

7. 3 Hexaprenyl 4 5 dihydroxybenzoate hydroxylase  mitochondrial
   3 Hexaprenyl 4 hydroxybenzoate + 0.5 O2 → 3 Hexaprenyl 4 5 dihydroxybenzoate  (cytosol)

8. Trans pentaprenyltranstransferase  mitochondrial, EC 2.5.1.-
   Isopentenyl_diphosphate + all trans Pentaprenyl diphosphate → all trans Hexaprenyl diphosphate + Diphosphate  (mitochondrion)
   Genes: COQ1

9. Hydroxybenzoate octaprenyltransferase  mitochondrial, EC 2.5.1.39
   4_Hydroxybenzoate + all trans Hexaprenyl diphosphate → 3 Hexaprenyl 4 hydroxybenzoate + Diphosphate  (mitochondrion)
   Genes: COQ2

Genes: COQ3, COQ4, COQ5, COQ6, CAT5, COQ8, COQ9, COQ2, COQ1

Subsystem: Quinone Biosynthesis